Pathway: Degradation of aromatic compounds - Barnesiella viscericola
KEGG pathway bvs01220
Organism: Barnesiella viscericola (Prokaryotes > Bacteria > Bacteroidota > Barnesiella)
The steps and any description are KEGG's general ones. This genome's genes are matched to them by orthology.
Only part of this genome's gene assignments is listed here.
Class: Pathway map

Reactions
2-Carboxy-2,5-dihydro-5-oxofuran-2-acetate => 2-Oxo-2,3-dihydrofuran-5-acetate. 2-Carboxy-2,5-dihydro-5-oxofuran-2-acetate <=> 2-Oxo-2,3-dihydrofuran-5-acetate + CO2 (R03470, EC 4.1.1.44). Catalysed by 4-carboxymuconolactone decarboxylase: BARVI_10245.
